Organism: Bos taurus
Category: Metabolic
Propagated by homology from PW039858

Summary:
A triglyceride (TG, triacylglycerol, TAG, or triacylglyceride) is an ester derived from glycerol and three fatty acids. Triglycerides are the main constituents of body fat in humans and other animals, as well as vegetable fat. They are also present in the blood to enable the bidirectional transference of adipose fat and blood glucose from the liver, and are a major component of human skin oils. (Wikipedia) De novo biosynthesis of triglycerides is also known as the phosphatidic acid pathway, and it is mainly associated with the liver and adipose tissue. All membrane-localized enzymes are coloured dark green in the image. First, dihydroxyacetone phosphate (or glycerone phosphate) from glycolysis is used by the cytosolic enzyme glycerol-3-phosphate dehydrogenase [NAD(+)] to synthesize sn-glycerol 3-phosphate. Second, the mitochondrial outer membrane enzyme glycerol-3-phosphate acyltransferase esterifies an acyl-group to the sn-1 position of sn-glycerol 3-phosphate to form 1-acyl-sn-glycerol 3-phosphate (lysophosphatidic acid or LPA). The next three steps are localized to the endoplasmic reticulum membrane. The enzyme 1-acyl-sn-glycerol-3-phosphate acyltransferase converts LPA into phosphatidic acid (1,2-diacyl-sn-glycerol 3-phosphate) by esterifying an acyl-group to the sn-2 position of the glycerol backbone. Next, magnesium-dependent phosphatidate phosphatase catalyzes the conversion of phosphatidic acid into diacylglycerol. Last, the enzyme diacylglycerol O-acyltransferase synthesizes triacylglycerol from diacylglycerol and a fatty acyl-CoA.

Reactions among these elements:
1. Dihydroxyacetone phosphate + NADH => Glycerol 3-phosphate + NAD; catalysed by Glycerol-3-phosphate dehydrogenase [NAD(+)], cytoplasmic (GPD1)
2. Anteisopentacosanoyl-CoA + Glycerol 3-phosphate => Coenzyme A + LysoPA(a-25:0/0:0); catalysed by Glycerol-3-phosphate acyltransferase (GNPAT)
3. LysoPA(a-25:0/0:0) + Stearoyl-CoA => Coenzyme A + PA(a-25:0/18:0); catalysed by 1-Acyl-sn-glycerol-3-phosphate acyltransferase (AGPAT1)
4. PA(a-25:0/18:0) + Water => DG(a-25:0/18:0/0:0) + Phosphate; catalysed by Phosphatidate phosphatase
5. DG(a-25:0/18:0/0:0) + Anteisoheneicosanoyl-CoA => TG(a-25:0/18:0/a-21:0) + Coenzyme A; catalysed by Diacylglycerol O-acyltransferase

Proteins:
Glycerol-3-phosphate dehydrogenase [NAD(+)], cytoplasmic (GPD1, Q5EA88)

Metabolites:
Anteisoheneicosanoyl-CoA; Anteisopentacosanoyl-CoA; Coenzyme A; DG(a-25:0/18:0/0:0); Dihydroxyacetone phosphate; Glycerol 3-phosphate; Hydrogen Ion; LysoPA(a-25:0/0:0); NAD; NADH; PA(a-25:0/18:0); Phosphate; Stearoyl-CoA; TG(a-25:0/18:0/a-21:0); Water

Pathway: De Novo Triacylglycerol Biosynthesis TG(a-25:0/18:0/a-21:0) (PW164782)